One subsystem of 1123523.3 (emmamglass/PATHGENN), a genome-scale metabolic model of Staphylococcus aureus subsp. aureus 11819-97: 15 reactions and 17 genes.
The model file names no subsystems; reactions are grouped by the subsystem or pathway that their identifiers have in BiGG, VMH, KEGG or MetaCyc, so a group may be only a fragment of its pathway.
Gene identifiers with a prefix, such as sar:SAR2013, appear to be sequence matches in KEGG and can belong to other species.

1. Imidazole acetaldehyde:NAD+ oxidoreductase, EC 1.2.1.3
   Imidazole acetaldehyde + H2O + NAD <=> 4-Imidazoleacetate + NADH + 2 H+  (cytosol)
   Genes: sar:SAR2013 or suz:MS7_0161 or sau:SA1924

2. 4-imidazolone-5-propanoate amidohydrolase, EC 3.5.2.7
   4-Imidazolone-5-propanoate + H2O => N-Formimino-L-glutamate  (cytosol)
   Genes: sac:SACOL2323

3. Phosphoribosyladenosine Triphosphate:Pyrophosphate Phosphoribosyltransferase, EC 2.4.2.17
   ATP + PRPP => PPi + H+ + Phosphoribosyl-ATP  (cytosol)
   Genes: suz:MS7_2684

4. Phosphoribosyl-Atp Pyrophosphatase, EC 3.6.1.31
   Phosphoribosyl-ATP + H2O => Phosphoribosyl-AMP + PPi + 2 H+  (cytosol)
   Genes: suz:MS7_2677

5. 1-(5-phospho-D-ribosyl)-AMP 1,6-hydrolase, EC 3.5.4.19
   H2O + Phosphoribosyl-AMP <=> phosphoribosylformiminoaicar-phosphate  (cytosol)
   Genes: suz:MS7_2677

6. 1-(5-Phosphoribosyl)-5-[(5-Phosphoribosylamino)Methylideneamino]Imidazole-4-Carboxamide Ketol-Isomerase, EC 5.3.1.16
   phosphoribosylformiminoaicar-phosphate <=> phosphoribulosylformimino-AICAR-phosphate  (cytosol)
   Genes: suz:MS7_2679

7. GLUTAMIDOTRANS-RXN, EC 2.4.2.-, 4.1.3.-, 4.3.2.10
   phosphoribulosylformimino-AICAR-phosphate + L-Glutamine => L-Glutamate + H+ + D-erythro-imidazol-glycerol-phosphate + AICAR  (cytosol)
   Genes: sau:SA2467 or suz:MS7_2678

8. N-Formimino-L-glutamate formiminohydrolase, EC 3.5.3.8
   Formamide + L-Glutamate => N-Formimino-L-glutamate + H2O  (cytosol)
   Genes: sau:SA2125

9. 5-Amino-2-oxopentanoate:2-oxoglutarate aminotransferase, EC 2.6.1.9
   L-Glutamate + imidazole acetol-phosphate <=> 2-Oxoglutarate + L-histidinol-phosphate  (cytosol)
   Genes: suz:MS7_2682 or suz:MS7_0775

10. HISTIDPHOS-RXN, EC 3.1.3.15
   L-histidinol-phosphate + H2O => Phosphate + L-Histidinol  (cytosol)
   Genes: dms:E8L03_09040

11. Histidinol dehydrogenase, EC 1.1.1.23
   L-Histidinol + NAD <=> NADH + H+ + L-Histidinal  (cytosol)
   Genes: suz:MS7_2683

12. Histidinal dehydrogenase, EC 1.1.1.23
   L-Histidinal + H2O + NAD <=> L-Histidine + NADH + 2 H+  (cytosol)
   Genes: suz:MS7_2683

13. L-Histidine Ammonia-Lyase (Urocanate-Forming), EC 4.3.1.3
   L-Histidine => Urocanate + NH3  (cytosol)
   Genes: suz:MS7_0008

14. 4,5-Dihydro-4-oxo-5-imidazolepropanoate hydro-lyase, EC 4.2.1.49
   4-Imidazolone-5-propanoate <=> H2O + Urocanate  (cytosol)
   Genes: sau:SA2122

15. D-erythro-1-(Imidazol-4-yl)glycerol 3-phosphate hydro-lyase, EC 4.2.1.19
   D-erythro-imidazol-glycerol-phosphate => imidazole acetol-phosphate + H2O  (cytosol)
   Genes: sau:SA2468

Subsystem: Histidine metabolism